# Cardiolipin Biosynthesis CL(i-12:0/a-25:0/a-13:0/a-13:0)[rac] (SMP0550560)

Organism: Bos taurus
Category: Metabolite Pathway / Metabolic
Propagated by homology from SMP0371671

## Summary
Cardiolipin (CL) is an important component of the inner mitochondrial membrane where it constitutes about 20% of the total lipid composition. It is essential for the optimal function of numerous enzymes that are involved in mitochondrial energy metabolism (Wikipedia). Cardiolipin biosynthesis occurs mainly in the mitochondria, but there also exists an alternative synthesis route for CDP-diacylglycerol that takes place in the endoplasmic reticulum. This second route may supplement this pathway. All membrane-localized enzymes are coloured dark green in the image. First, dihydroxyacetone phosphate (or glycerone phosphate) from glycolysis is used by the cytosolic enzyme glycerol-3-phosphate dehydrogenase [NAD(+)] to synthesize sn-glycerol 3-phosphate. Second, the mitochondrial outer membrane enzyme glycerol-3-phosphate acyltransferase esterifies an acyl-group to the sn-1 position of sn-glycerol 3-phosphate to form 1-acyl-sn-glycerol 3-phosphate (lysophosphatidic acid or LPA). Third, the enzyme 1-acyl-sn-glycerol-3-phosphate acyltransferase converts LPA into phosphatidic acid (PA or 1,2-diacyl-sn-glycerol 3-phosphate) by esterifying an acyl-group to the sn-2 position of the glycerol backbone. PA is then transferred to the inner mitochondrial membrane to continue cardiolipin synthesis. Fourth, magnesium-dependent phosphatidate cytidylyltransferase catalyzes the conversion of PA into CDP-diacylglycerol. Fifth, CDP-diacylglycerol--glycerol-3-phosphate 3-phosphatidyltransferase synthesizes phosphatidylglycerophosphate (PGP). Sixth, phosphatidylglycerophosphatase and protein-tyrosine phosphatase dephosphorylates PGP to form phosphatidylglycerol (PG). Last, cardiolipin synthase catalyzes the synthesis of cardiolipin by transferring a phosphatidyl group from a second CDP-diacylglycerol to PG. It requires a divalent metal cation cofactor.

## Reactions among these elements
1. Dihydroxyacetone phosphate + NADH => Glycerol 3-phosphate + NAD; catalyst: Glycerol-3-phosphate dehydrogenase [NAD(+)], cytoplasmic (GPD1)
2. Isododecanoyl-CoA + Glycerol 3-phosphate => Coenzyme A + LysoPA(i-12:0/0:0); catalyst: Glycerol-3-phosphate acyltransferase
3. LysoPA(i-12:0/0:0) + Anteisopentacosanoyl-CoA => PA(i-12:0/a-25:0) + Coenzyme A; catalyst: 1-Acyl-sn-glycerol-3-phosphate acyltransferase epsilon
4. Cytidine triphosphate + PA(i-12:0/a-25:0) => Pyrophosphate + CDP-DG(i-12:0/a-25:0); catalyst: Phosphatidate cytidylyltransferase 2
5. CDP-DG(i-12:0/a-25:0) + Glycerol 3-phosphate => PGP(i-12:0/a-25:0) + Cytidine monophosphate; catalyst: CDP-diacylglycerol--glycerol-3-phosphate 3-phosphatidyltransferase, mitochondrial

## Proteins
Glycerol-3-phosphate dehydrogenase [NAD(+)], cytoplasmic (GPD1, Q5EA88); Glycerol-3-phosphate dehydrogenase [NAD(+)], cytoplasmic (GPD1, Q2HJE6); Phosphatidate cytidylyltransferase 2 (CDS2, A0JNC1); CDP-diacylglycerol--glycerol-3-phosphate 3-phosphatidyltransferase, mitochondrial (PGS1, Q2KJ28); Glycerol-3-phosphate acyltransferase; 1-Acyl-sn-glycerol-3-phosphate acyltransferase epsilon; Phosphatidylglycerophosphatase and protein-tyrosine phosphatase 1; Cardiolipin synthase

## Genes in the diagram
GPAM, AGPAT4, PTPMT1, CRLS1

## Metabolites
Anteisopentacosanoyl-CoA; CDP-DG(a-13:0/a-13:0); CDP-DG(i-12:0/a-25:0); Coenzyme A; Cytidine monophosphate; Cytidine triphosphate; Dihydroxyacetone phosphate; Glycerol 3-phosphate; Hydrogen Ion; Isododecanoyl-CoA; LysoPA(i-12:0/0:0); NAD; NADH; PA(i-12:0/a-25:0); PG(16:0/16:0); PGP(i-12:0/a-25:0); Phosphate; Pyrophosphate; Water

## References
PMID 16305752, PMID 16276094, PMID 19393038